Pantothenate and CoA biosynthesis in an organism that the file does not name
Subsystem of halo_keggmodel_20 (Halo-GEM), a genome-scale metabolic model of an organism that the file does not name. It holds 21 reactions and 27 genes.

- 2 Pyruvate → CO2 + 2-Acetolactate in the system. pyruvate:pyruvate acetaldehydetransferase (decarboxylating); (EC 2.2.1.6), encoded by g1284 or g1283. Included by getKEGGModelFromOrganism (using HMMs)
- NADPH + H+ + 2-Acetolactate → NADP+ + 2,3-Dihydroxy-3-methylbutanoate in the system. 2,3-Dihydroxy-3-methylbutanoate:NADP+ oxidoreductase (isomerizing) (EC 1.1.1.86), encoded by g1281. Included by getKEGGModelFromOrganism (using HMMs)
- 2,3-Dihydroxy-3-methylbutanoate → H2O + 3-Methyl-2-oxobutanoic acid in the system. 2,3-Dihydroxy-3-methylbutanoate hydro-lyase (EC 4.2.1.9), encoded by g0624 or g0750. Included by getKEGGModelFromOrganism (using HMMs)
- 2-Oxoglutarate + L-Valine ⇌ L-Glutamate + 3-Methyl-2-oxobutanoic acid in the system. L-Valine:2-oxoglutarate aminotransferase (EC 2.6.1.6, 2.6.1.42), encoded by g2635 or g2530. Included by getKEGGModelFromOrganism (using HMMs)
- H2O + 3-Methyl-2-oxobutanoic acid + 5,10-Methylenetetrahydrofolate ⇌ Tetrahydrofolate + 2-Dehydropantoate in the system. 5,10-Methylenetetrahydrofolate:3-methyl-2-oxobutanoate hydroxymethyltransferase (EC 2.1.2.11), encoded by g2302. Included by getKEGGModelFromOrganism (using HMMs)
- NADP+ + (R)-Pantoate ⇌ NADPH + H+ + 2-Dehydropantoate in the system. (R)-Pantoate:NADP+ 2-oxidoreductase (EC 1.1.1.169), encoded by g0241. Included by getKEGGModelFromOrganism (using HMMs)
- L-Aspartate ⇌ CO2 + beta-Alanine in the system. L-aspartate 1-carboxy-lyase (beta-alanine-forming) (EC 4.1.1.11, 4.1.1.15), encoded by g2300 or g1819. Included by getKEGGModelFromOrganism (using HMMs)
- H2O + 3-Ureidopropionate ⇌ CO2 + Ammonia + beta-Alanine in the system. 3-ureidopropanoate amidohydrolase (EC 3.5.1.6), encoded by g1434 or g1458 or g1479. Included by getKEGGModelFromOrganism (using HMMs)
- ATP + beta-Alanine + (R)-Pantoate ⇌ Diphosphate + AMP + Pantothenate in the system. (R)-Pantoate:beta-alanine ligase (AMP-forming) (EC 6.3.2.1), encoded by g0037 or g2301. Included by getKEGGModelFromOrganism (using HMMs)
- ATP + Pantothenate ⇌ ADP + D-4'-Phosphopantothenate in the system. ATP:pantothenate 4'-phosphotransferase (EC 2.7.1.33), encoded by g2102 or g2103. Included by getKEGGModelFromOrganism (using HMMs)
- CTP + L-Cysteine + D-4'-Phosphopantothenate ⇌ Diphosphate + CMP + (R)-4'-Phosphopantothenoyl-L-cysteine in the system. (R)-4'-phosphopantothenate:L-cysteine ligase (EC 6.3.2.5), encoded by g2442. Included by getKEGGModelFromOrganism (using HMMs)
- (R)-4'-Phosphopantothenoyl-L-cysteine ⇌ CO2 + Pantetheine 4'-phosphate in the system. N-[(R)-4'-Phosphopantothenoyl]-L-cysteine carboxy-lyase (EC 4.1.1.36), encoded by g2442. Included by getKEGGModelFromOrganism (using HMMs)
- ATP + Pantetheine 4'-phosphate ⇌ Diphosphate + Dephospho-CoA in the system. ATP:pantetheine-4'-phosphate adenylyltransferase (EC 2.7.7.3), encoded by g1222. Included by getKEGGModelFromOrganism (using HMMs)
- ATP + Dephospho-CoA ⇌ ADP + CoA in the system. ATP:dephospho-CoA 3'-phosphotransferase (EC 2.7.1.24), encoded by g0029. Included by getKEGGModelFromOrganism (using HMMs)
- H2O + Dephospho-CoA ⇌ AMP + Pantetheine 4'-phosphate in the system. Dephospho-CoA nucleotidohydrolase (EC 3.6.1.9), encoded by g0271. Included by getKEGGModelFromOrganism (using HMMs)
- NAD+ + 5,6-Dihydrouracil ⇌ NADH + H+ + Uracil in the system. 5,6-dihydrouracil:NAD+ oxidoreductase (EC 1.3.1.1), encoded by g1437 or g1436. Included by getKEGGModelFromOrganism (using HMMs)
- H2O + 5,6-Dihydrouracil ⇌ 3-Ureidopropionate in the system. 5,6-Dihydrouracil amidohydrolase (EC 3.5.2.2), encoded by g1435. Included by getKEGGModelFromOrganism (using HMMs)
- ATP + Pantetheine → ADP + Pantetheine 4'-phosphate in the system. ATP:pantothenate 4'-phosphotransferase (EC 2.7.1.33, 2.7.1.34), encoded by g2102 or g2103. Included by getKEGGModelFromOrganism (using HMMs)
- ATP + N-((R)-Pantothenoyl)-L-cysteine → ADP + (R)-4'-Phosphopantothenoyl-L-cysteine in the system. ATP:pantothenate 4'-phosphotransferase (EC 2.7.1.33), encoded by g2102 or g2103. Included by getKEGGModelFromOrganism (using HMMs)
- H2O + Acyl-carrier protein → Pantetheine 4'-phosphate + Apo-[acyl-carrier-protein] in the system. [Acyl-carrier-protein] 4'-pantetheine-phosphohydrolase (EC 3.1.4.14), encoded by g3251. Included by getKEGGModelFromOrganism (using HMMs)
- CoA + Apo-[acyl-carrier-protein] → Adenosine 3',5'-bisphosphate + Acyl-carrier protein in the system. CoA:apo-[acyl-carrier-protein] pantetheinephosphotransferase (EC 2.7.8.7, 2.7.8.-), encoded by g0276. Included by getKEGGModelFromOrganism (using HMMs)

Genes: g1284, g1283, g0029, g2300, g1819, g1434, g1458, g1479, g1437, g1436, g0624, g0750, g2635, g2530, g2302, g3251, g0276, g1435, g0241, g0037, g2301, g2102, g2103, g1222, g0271, g1281, g2442